Cardiolipin Biosynthesis CL(i-14:0/i-13:0/a-25:0/i-17:0)[rac] (SMP0386295)

Organism: Homo sapiens
Category: Metabolite Pathway / Metabolic

Summary
Cardiolipin (CL) is an important component of the inner mitochondrial membrane where it constitutes about 20% of the total lipid composition. It is essential for the optimal function of numerous enzymes that are involved in mitochondrial energy metabolism (Wikipedia). Cardiolipin biosynthesis occurs mainly in the mitochondria, but there also exists an alternative synthesis route for CDP-diacylglycerol that takes place in the endoplasmic reticulum. This second route may supplement this pathway. All membrane-localized enzymes are coloured dark green in the image. First, dihydroxyacetone phosphate (or glycerone phosphate) from glycolysis is used by the cytosolic enzyme glycerol-3-phosphate dehydrogenase [NAD(+)] to synthesize sn-glycerol 3-phosphate. Second, the mitochondrial outer membrane enzyme glycerol-3-phosphate acyltransferase esterifies an acyl-group to the sn-1 position of sn-glycerol 3-phosphate to form 1-acyl-sn-glycerol 3-phosphate (lysophosphatidic acid or LPA). Third, the enzyme 1-acyl-sn-glycerol-3-phosphate acyltransferase converts LPA into phosphatidic acid (PA or 1,2-diacyl-sn-glycerol 3-phosphate) by esterifying an acyl-group to the sn-2 position of the glycerol backbone. PA is then transferred to the inner mitochondrial membrane to continue cardiolipin synthesis. Fourth, magnesium-dependent phosphatidate cytidylyltransferase catalyzes the conversion of PA into CDP-diacylglycerol. Fifth, CDP-diacylglycerol--glycerol-3-phosphate 3-phosphatidyltransferase synthesizes phosphatidylglycerophosphate (PGP). Sixth, phosphatidylglycerophosphatase and protein-tyrosine phosphatase dephosphorylates PGP to form phosphatidylglycerol (PG). Last, cardiolipin synthase catalyzes the synthesis of cardiolipin by transferring a phosphatidyl group from a second CDP-diacylglycerol to PG. It requires a divalent metal cation cofactor.

Reactions among these elements
1. Dihydroxyacetone phosphate + NADH => Glycerol 3-phosphate + NAD; catalyst: Glycerol-3-phosphate dehydrogenase [NAD(+)], cytoplasmic (GPD1)
2. Isotetradecanoyl-CoA + Glycerol 3-phosphate => Coenzyme A + LysoPA(i-14:0/0:0); catalyst: Glycerol-3-phosphate acyltransferase (GPAM)
3. LysoPA(i-14:0/0:0) + Isotridecanoyl-CoA => PA(i-14:0/i-13:0) + Coenzyme A; catalyst: 1-Acyl-sn-glycerol-3-phosphate acyltransferase epsilon (AGPAT5)
4. Cytidine triphosphate + PA(i-14:0/i-13:0) => Pyrophosphate + CDP-DG(i-14:0/i-13:0); catalyst: Phosphatidate cytidylyltransferase 2 (CDS2)
5. CDP-DG(i-14:0/i-13:0) + Glycerol 3-phosphate => PGP(i-14:0/i-13:0) + Cytidine monophosphate; catalyst: CDP-diacylglycerol--glycerol-3-phosphate 3-phosphatidyltransferase, mitochondrial (PGS1)

Proteins
Glycerol-3-phosphate dehydrogenase [NAD(+)], cytoplasmic (GPD1, P21695); 1-Acyl-sn-glycerol-3-phosphate acyltransferase epsilon (AGPAT5, Q9NUQ2); Phosphatidate cytidylyltransferase 2 (CDS2, O95674); CDP-diacylglycerol--glycerol-3-phosphate 3-phosphatidyltransferase, mitochondrial (PGS1, Q32NB8); Phosphatidylglycerophosphatase and protein-tyrosine phosphatase 1 (PTPMT1, Q8WUK0); Cardiolipin synthase (CRLS1, Q9UJA2); Glycerol-3-phosphate acyltransferase

Genes in the diagram
GPAM

Metabolites
CDP-DG(a-25:0/i-17:0); CDP-DG(i-14:0/i-13:0); Coenzyme A; Cytidine monophosphate; Cytidine triphosphate; Dihydroxyacetone phosphate; Glycerol 3-phosphate; Hydrogen Ion; Isotetradecanoyl-CoA; Isotridecanoyl-CoA; LysoPA(i-14:0/0:0); NAD; NADH; PA(i-14:0/i-13:0); PG(16:0/16:0); PGP(i-14:0/i-13:0); Phosphate; Pyrophosphate; Water

References
PMID 16678169, PMID 21173190, PMID 22409430, PMID 18238778, PMID 16460752, PMID 24549054, PMID 7772607, PMID 14702039, PMID 17974005